Metabolic pathways - Poriferisphaera corsica (part 4 of 6)
KEGG pathway pcor01100
Organism: Poriferisphaera corsica (Prokaryotes > Bacteria > Planctomycetota > Poriferisphaera)
Projected from a reference pathway through KEGG orthologs, so not all of it need apply to this organism.

## Tyrosine biosynthesis, chorismate => HPP => tyrosine (module M00025, partly present)
2. Prephenate <=> 3-(4-Hydroxyphenyl)pyruvate. Prephenate + NAD+ <=> 3-(4-Hydroxyphenyl)pyruvate + CO2 + NADH + H+ (R01728, EC 1.3.1.12). Catalysed by prephenate dehydrogenase: KS4_16740.
3. 3-(4-Hydroxyphenyl)pyruvate <=> L-Tyrosine. L-Tyrosine + 2-Oxoglutarate <=> 3-(4-Hydroxyphenyl)pyruvate + L-Glutamate (R00734, EC 2.6.1.1, 2.6.1.9). Catalysed by aspartate aminotransferase: aspC (KS4_11950); histidinol-phosphate aminotransferase: hisC.

## C10-C20 isoprenoid biosynthesis, bacteria (module M00364, partly present)
1. Dimethylallyl diphosphate + Isopentenyl diphosphate <=> Geranyl diphosphate. Dimethylallyl diphosphate + Isopentenyl diphosphate <=> Diphosphate + Geranyl diphosphate (R01658, EC 2.5.1.1). Catalysed by geranylgeranyl diphosphate synthase, type II: KS4_07020.
2. Geranyl diphosphate + Isopentenyl diphosphate <=> trans,trans-Farnesyl diphosphate. Geranyl diphosphate + Isopentenyl diphosphate <=> Diphosphate + trans,trans-Farnesyl diphosphate (R02003, EC 2.5.1.10). Catalysed by geranylgeranyl diphosphate synthase, type II: KS4_07020.
3. trans,trans-Farnesyl diphosphate + Isopentenyl diphosphate <=> Geranylgeranyl diphosphate. trans,trans-Farnesyl diphosphate + Isopentenyl diphosphate <=> Diphosphate + Geranylgeranyl diphosphate (R02061, EC 2.5.1.29). Catalysed by geranylgeranyl diphosphate synthase, type II: KS4_07020.

## Methionine degradation (module M00035, partly present)
1. L-Methionine <=> S-Adenosyl-L-methionine. Reaction R00177 (metK), as in step 1 of module M00034.
2. S-Adenosyl-L-methionine <=> S-Adenosyl-L-homocysteine. S-Adenosyl-L-methionine + DNA cytosine <=> S-Adenosyl-L-homocysteine + 5-Methylcytosine in DNA (R04858, EC 2.1.1.37). Catalysed by DNA (cytosine-5)-methyltransferase 1: aplIM_1 (KS4_10650), aplIM_2 (KS4_18390), bspRIM (KS4_23640).
3. S-Adenosyl-L-homocysteine <=> L-Homocysteine. S-Adenosyl-L-homocysteine + H2O <=> Adenosine + L-Homocysteine (R00192, EC 3.13.2.1). Catalysed by adenosylhomocysteinase: KS4_27750.
4. L-Serine + L-Homocysteine <=> L-Cystathionine. Reaction R01290. No gene is listed for this step.

## C1-unit interconversion, prokaryotes (module M00140, partly present)
1. Tetrahydrofolate <=> 5,10-Methylenetetrahydrofolate. 5,10-Methylenetetrahydrofolate + Glycine + H2O <=> Tetrahydrofolate + L-Serine (R00945, EC 2.1.2.1). Catalysed by glycine hydroxymethyltransferase: glyA (KS4_11490).
2. 5,10-Methylenetetrahydrofolate <=> 5,10-Methenyltetrahydrofolate. 5,10-Methylenetetrahydrofolate + NADP+ <=> 5,10-Methenyltetrahydrofolate + NADPH (R01220, EC 1.5.1.5). Catalysed by methylenetetrahydrofolate dehydrogenase (NADP+) / methenyltetrahydrofolate cyclohydrolase: folD (KS4_11530).
3. 5,10-Methenyltetrahydrofolate <=> 10-Formyltetrahydrofolate. 5,10-Methenyltetrahydrofolate + H2O <=> 10-Formyltetrahydrofolate + H+ (R01655, EC 3.5.4.9). Catalysed by methylenetetrahydrofolate dehydrogenase (NADP+) / methenyltetrahydrofolate cyclohydrolase: folD.
4. 10-Formyltetrahydrofolate <=> Tetrahydrofolate. Reaction R00943. No gene is listed for this step.

## Assimilatory sulfate reduction, sulfate => H2S (module M00176, partly present)
1. Sulfate <=> Adenylyl sulfate. ATP + Sulfate <=> Diphosphate + Adenylyl sulfate (R00529, EC 2.7.7.4). Catalysed by bifunctional enzyme CysN/CysC: cysNC (KS4_14380); sulfate adenylyltransferase subunit 2: cysD (KS4_14370).
2. Adenylyl sulfate <=> 3'-Phosphoadenylyl sulfate. ATP + Adenylyl sulfate <=> ADP + 3'-Phosphoadenylyl sulfate (R00509, EC 2.7.1.25). Catalysed by adenylylsulfate kinase: cysC (KS4_01510); bifunctional enzyme CysN/CysC: cysNC.
3. 3'-Phosphoadenylyl sulfate <=> Sulfite. Thioredoxin + 3'-Phosphoadenylyl sulfate <=> Thioredoxin disulfide + Sulfite + Adenosine 3',5'-bisphosphate (R02021, EC 1.8.4.8). Catalysed by phosphoadenosine phosphosulfate reductase: cysH (KS4_17630).
4. Sulfite <=> Hydrogen sulfide. Reaction R00858 or R00859. No gene is listed for this step.

## Isoleucine biosynthesis, pyruvate => 2-oxobutanoate (module M00535, partly present)
1. Pyruvate <=> (R)-2-Methylmalate. Reaction R07399. No gene is listed for this step.
2. (R)-2-Methylmalate <=> 2-Methylmaleate. (R)-2-Methylmalate <=> 2-Methylmaleate + H2O (R03896, EC 4.2.1.35). Catalysed by 3-isopropylmalate/(R)-2-methylmalate dehydratase large subunit: dmdA; 3-isopropylmalate/(R)-2-methylmalate dehydratase small subunit: dmdB.
3. 2-Methylmaleate <=> D-erythro-3-Methylmalate. 2-Methylmaleate + H2O <=> D-erythro-3-Methylmalate (R03898, EC 4.2.1.35). Catalysed by 3-isopropylmalate/(R)-2-methylmalate dehydratase large subunit: dmdA; 3-isopropylmalate/(R)-2-methylmalate dehydratase small subunit: dmdB.
4. D-erythro-3-Methylmalate <=> 2-Oxobutanoate. 2-Oxobutanoate + CO2 + NADH + H+ <=> D-erythro-3-Methylmalate + NAD+ (R00994, EC 1.1.1.85). Catalysed by 3-isopropylmalate dehydrogenase: leuB.

## dTDP-L-Rha biosynthesis, Glc-1P => dTDP-L-Rha (module M00793, partly present)
1. D-Glucose 1-phosphate <=> dTDP-glucose. dTTP + D-Glucose 1-phosphate <=> Diphosphate + dTDP-glucose (R02328, EC 2.7.7.24). Catalysed by glucose-1-phosphate thymidylyltransferase: gtaB (KS4_25130), rmlA (KS4_31860).
2. dTDP-glucose <=> dTDP-4-oxo-6-deoxy-D-glucose. dTDP-glucose <=> dTDP-4-oxo-6-deoxy-D-glucose + H2O (R06513, EC 4.2.1.46). Catalysed by dTDP-glucose 4,6-dehydratase: rfbB (KS4_31850).
3. dTDP-4-oxo-6-deoxy-D-glucose <=> dTDP-4-dehydro-beta-L-rhamnose (R06514, EC 5.1.3.13). Catalysed by dTDP-4-dehydrorhamnose 3,5-epimerase: rmlC (KS4_26120).
4. dTDP-4-dehydro-beta-L-rhamnose <=> dTDP-L-rhamnose. Reaction R02777. No gene is listed for this step.

## Arginine succinyltransferase pathway, arginine => glutamate (module M00879, partly present)
1. L-Arginine <=> N2-Succinyl-L-arginine. Succinyl-CoA + L-Arginine <=> CoA + N2-Succinyl-L-arginine (R00832, EC 2.3.1.109). Catalysed by arginine N-succinyltransferase: astA_1 (KS4_31170), astA_2 (KS4_35320).
2. N2-Succinyl-L-arginine <=> N2-Succinyl-L-ornithine. N2-Succinyl-L-arginine + 2 H2O <=> N2-Succinyl-L-ornithine + CO2 + 2 Ammonia (R04189, EC 3.5.3.23). Catalysed by succinylarginine dihydrolase: astB (KS4_35330).
3. N2-Succinyl-L-ornithine <=> N-Succinyl-L-glutamate 5-semialdehyde. Reaction R04217. No gene is listed for this step.
4. N-Succinyl-L-glutamate 5-semialdehyde <=> N-Succinyl-L-glutamate. N-Succinyl-L-glutamate 5-semialdehyde + NAD+ + H2O <=> N-Succinyl-L-glutamate + NADH + H+ (R05049, EC 1.2.1.71). Catalysed by succinylglutamic semialdehyde dehydrogenase: astD (KS4_31160).
5. N-Succinyl-L-glutamate <=> L-Glutamate. Reaction R00411. No gene is listed for this step.

## Thiamine biosynthesis, archaea, AIR (+ NAD+) => TMP/TPP (module M00896, partly present)
1. Glycine + NAD+ <=> ADP-5-ethyl-4-methylthiazole-2-carboxylate. Reaction R12026. No gene is listed for this step.
2. ADP-5-ethyl-4-methylthiazole-2-carboxylate <=> 2-(2-Carboxy-4-methylthiazol-5-yl)ethyl phosphate. Reaction R10711. No gene is listed for this step.
3. New starting compound: Aminoimidazole ribotide <=> 4-Amino-2-methyl-5-(phosphooxymethyl)pyrimidine. Aminoimidazole ribotide + S-Adenosyl-L-methionine <=> 4-Amino-2-methyl-5-(phosphooxymethyl)pyrimidine + 5'-Deoxyadenosine + L-Methionine + Formate + CO (R03472, EC 4.1.99.17). Catalysed by phosphomethylpyrimidine synthase: thiC (KS4_04970).
4. 4-Amino-2-methyl-5-(phosphooxymethyl)pyrimidine <=> 4-Amino-5-hydroxymethyl-2-methylpyrimidine diphosphate. Reaction R04509. No gene is listed for this step.
5. 4-Amino-5-hydroxymethyl-2-methylpyrimidine diphosphate + 2-(2-Carboxy-4-methylthiazol-5-yl)ethyl phosphate <=> Thiamin monophosphate. 4-Amino-5-hydroxymethyl-2-methylpyrimidine diphosphate + 2-(2-Carboxy-4-methylthiazol-5-yl)ethyl phosphate <=> Thiamin monophosphate + Diphosphate + CO2 (R10712, EC 2.5.1.3). Catalysed by thiamine-phosphate pyrophosphorylase: thiE (KS4_25950).
6. Thiamin monophosphate <=> Thiamin diphosphate. ATP + Thiamin monophosphate <=> ADP + Thiamin diphosphate (R00617, EC 2.7.4.16). Catalysed by thiamine-monophosphate kinase: thiL (KS4_18740).

## UDP-GalNAcA biosynthesis, UDP-GlcNAc => UDP-GalNAcA (module M01036, partly present)
1. UDP-N-acetyl-alpha-D-glucosamine <=> UDP-N-acetyl-2-amino-2-deoxy-D-glucuronate. UDP-N-acetyl-alpha-D-glucosamine + 2 NAD+ + H2O <=> UDP-N-acetyl-2-amino-2-deoxy-D-glucuronate + 2 NADH + 2 H+ (R00421, EC 1.1.1.136). Catalysed by UDP-N-acetyl-D-glucosamine dehydrogenase: wbpA (KS4_36380).
2. UDP-N-acetyl-2-amino-2-deoxy-D-glucuronate <=> UDP-N-acetyl-D-galactosaminuronic acid (R08706, EC 5.1.3.45). Catalysed by UDP-N-acetylglucosamine/UDP-N-acetyl-alpha-D-glucosaminouronate 4-epimerase: KS4_29670.
3. From the substrate of step 1: UDP-N-acetyl-alpha-D-glucosamine <=> UDP-N-acetyl-D-galactosamine (R00418, EC 5.1.3.7). Catalysed by UDP-N-acetylglucosamine/UDP-N-acetyl-alpha-D-glucosaminouronate 4-epimerase: KS4_29670.
4. UDP-N-acetyl-D-galactosamine <=> UDP-N-acetyl-D-galactosaminuronic acid. Reaction R06894. No gene is listed for this step.

## Propanoyl-CoA metabolism, propanoyl-CoA => succinyl-CoA (module M00741, partly present)
1. Propanoyl-CoA <=> (S)-Methylmalonyl-CoA. Reaction R01859. No gene is listed for this step.
2. (S)-Methylmalonyl-CoA <=> (R)-Methylmalonyl-CoA. (R)-Methylmalonyl-CoA <=> (S)-Methylmalonyl-CoA (R02765, EC 5.1.99.1). Catalysed by methylmalonyl-CoA/ethylmalonyl-CoA epimerase: KS4_34700.
3. (R)-Methylmalonyl-CoA <=> Succinyl-CoA (R00833, EC 5.4.99.2). Catalysed by methylmalonyl-CoA mutase, N-terminal domain: scpA_2 (KS4_34710); methylmalonyl-CoA mutase, C-terminal domain: scpA_3 (KS4_34730).

## Galactose degradation, Leloir pathway, galactose => alpha-D-glucose-1P (module M00632, partly present)
1. D-Galactose <=> alpha-D-Galactose. Reaction R10619. No gene is listed for this step.
2. alpha-D-Galactose <=> alpha-D-Galactose 1-phosphate. ATP + alpha-D-Galactose <=> ADP + alpha-D-Galactose 1-phosphate (R01092, EC 2.7.1.6). Catalysed by galactokinase: galK_1 (KS4_05400), galK_2 (KS4_25140).
3. alpha-D-Galactose 1-phosphate + UDP-glucose <=> UDP-alpha-D-galactose + D-Glucose 1-phosphate. Reaction R00955. No gene is listed for this step.
4. UDP-alpha-D-galactose <=> UDP-glucose. UDP-glucose <=> UDP-alpha-D-galactose (R00291, EC 5.1.3.2). Catalysed by UDP-glucose 4-epimerase: galE_2 (KS4_12640).

## Heme biosynthesis, archaea, siroheme => heme (module M00847, partly present)
1. Siroheme <=> 12,18-Didecarboxysiroheme. Reaction R12000. No gene is listed for this step.
2. 12,18-Didecarboxysiroheme <=> Fe-coproporphyrin III (R12001). Catalysed by Fe-coproporphyrin III synthase: chuR (KS4_07580).
3. Fe-coproporphyrin III <=> Heme. Fe-coproporphyrin III + 2 S-Adenosyl-L-methionine <=> Heme + 2 CO2 + 2 5'-Deoxyadenosine + 2 L-Methionine (R12002, EC 1.3.98.6). Catalysed by AdoMet-dependent heme synthase: albA_1 (KS4_07590).

## Guanine ribonucleotide degradation, GMP => Urate (module M00959, partly present)
1. GMP <=> Guanosine. GMP + H2O <=> Guanosine + Orthophosphate (R01227, EC 3.1.3.5). Catalysed by 5'-nucleotidase: yutF_1; 5'/3'-nucleotidase: surE.
2. Guanosine <=> Guanine. Guanosine + Orthophosphate <=> Guanine + alpha-D-Ribose 1-phosphate (R02147, EC 2.4.2.1). Catalysed by purine-nucleoside/S-methyl-5'-thioadenosine phosphorylase / adenosine deaminase: yfiH.
3. Guanine <=> Xanthine. Reaction R01676. No gene is listed for this step.
4. Xanthine <=> Urate. Reaction R02103 or R02107. No gene is listed for this step.

## Further reactions
* Pyruvate <=> Phosphoenolpyruvate. ATP + Pyruvate + Orthophosphate <=> AMP + Phosphoenolpyruvate + Diphosphate (R00206, EC 2.7.9.1). Catalysed by pyruvate, orthophosphate dikinase: ppdK (KS4_16460).
* (2S)-Ethylmalonyl-CoA <=> (2R)-Ethylmalonyl-CoA (R09979, EC 5.1.99.1). Catalysed by methylmalonyl-CoA/ethylmalonyl-CoA epimerase: KS4_34700.
* 2-Oxoglutarate <=> L-Glutamate. L-Glutamate + NADP+ + H2O <=> 2-Oxoglutarate + Ammonia + NADPH + H+ (R00248, EC 1.4.1.13, 1.4.1.3). Catalysed by glutamate dehydrogenase (NAD(P)+): gdhA (KS4_18670); glutamate synthase (NADPH) large chain: gltB_1 (KS4_00240); glutamate synthase (NADPH) small chain: gltB_2 (KS4_00250).
* D-Erythrose 4-phosphate + Glycerone phosphate <=> Sedoheptulose 1,7-bisphosphate. Sedoheptulose 1,7-bisphosphate <=> Glycerone phosphate + D-Erythrose 4-phosphate (R01829, EC 4.1.2.13). Catalysed by fructose-bisphosphate aldolase, class II: fba; fructose-bisphosphate aldolase, class I: fbaB.
* Geranylgeranyl diphosphate <=> Prephytoene diphosphate. 2 Geranylgeranyl diphosphate <=> Diphosphate + Prephytoene diphosphate (R02065, EC 2.5.1.32). Catalysed by 15-cis-phytoene synthase: crtB_2 (KS4_15380).
* Prephytoene diphosphate <=> 15-cis-Phytoene. Prephytoene diphosphate <=> Diphosphate + 15-cis-Phytoene (R04218, EC 2.5.1.32). Catalysed by 15-cis-phytoene synthase: crtB_2.
* trans-Anhydromevalonate 5-phosphate <=> Isopentenyl phosphate. trans-Anhydromevalonate 5-phosphate <=> Isopentenyl phosphate + CO2 (R12895, EC 4.1.1.126). Catalysed by flavin prenyltransferase: KS4_24750.
* L-2-Aminoadipate <=> 2-Oxoadipate. L-2-Aminoadipate + 2-Oxoglutarate <=> 2-Oxoadipate + L-Glutamate (R01939, EC 2.6.1.39). Catalysed by 2-aminoadipate transaminase: lysN (KS4_00480).
* Hydroxypyruvate <=> D-Glycerate. D-Glycerate + NAD+ <=> Hydroxypyruvate + NADH + H+ (R01388, EC 1.1.1.29). Catalysed by glycerate dehydrogenase: hprA (KS4_18640).
* D-Glycerate <=> 2-Phospho-D-glycerate. D-Glycerate + ATP <=> 2-Phospho-D-glycerate + ADP (R08572, EC 2.7.1.165). Catalysed by glycerate 2-kinase: garK (KS4_20460).
* L-Glutamate <=> L-Glutamyl-tRNA(Glu). tRNA(Glu) + L-Glutamate + ATP <=> L-Glutamyl-tRNA(Glu) + Diphosphate + AMP (R05578, EC 6.1.1.17). Catalysed by glutamyl-tRNA synthetase: gltX_1 (KS4_11400), gltX_2 (KS4_16210).
* 2-Phosphoglycolate <=> Glycolate. 2-Phosphoglycolate + H2O <=> Glycolate + Orthophosphate (R01334, EC 3.1.3.18). Catalysed by phosphoglycolate phosphatase: gph_1 (KS4_10190).
* Glyoxylate + L-Glutamate <=> 2-Oxoglutarate + Glycine. Glycine + 2-Oxoglutarate <=> Glyoxylate + L-Glutamate (R00372, EC 2.6.1.-). Catalysed by 2-aminoadipate transaminase: lysN.
* Glyoxylate <=> Glycine. L-Alanine + Glyoxylate <=> Pyruvate + Glycine (R00369, EC 2.6.1.-). Catalysed by 2-aminoadipate transaminase: lysN.
* D-Ribulose 1-phosphate <=> Glycerone phosphate. D-Ribulose 1-phosphate <=> Glycerone phosphate + Glycolaldehyde (R12696, EC 4.1.2.17). Catalysed by L-fuculose-phosphate aldolase: fucA (KS4_19620).
* 1-Deoxy-D-xylulose 5-phosphate + Iminoglycine + Thiocarboxy-[sulfur-carrier protein] <=> 2-[(2R,5Z)-2-Carboxy-4-methylthiazol-5(2H)-ylidene]ethyl phosphate. 1-Deoxy-D-xylulose 5-phosphate + Iminoglycine + Thiocarboxy-[sulfur-carrier protein] <=> 2-[(2R,5Z)-2-Carboxy-4-methylthiazol-5(2H)-ylidene]ethyl phosphate + Sulfur-carrier protein + 2 H2O (R10247, EC 2.8.1.10). Catalysed by thiazole synthase: thiG (KS4_26810).
* Demethylmenaquinol <=> Menaquinol. Demethylmenaquinol + S-Adenosyl-L-methionine <=> Menaquinol + S-Adenosyl-L-homocysteine (R09736, EC 2.1.1.163). Catalysed by demethylmenaquinone methyltransferase / 2-methoxy-6-polyprenyl-1,4-benzoquinol methylase: ubiE_1 (KS4_20880).
* 4-Hydroxybenzoate + all-trans-Polyprenyl diphosphate <=> 4-Hydroxy-3-polyprenylbenzoate. all-trans-Polyprenyl diphosphate + 4-Hydroxybenzoate <=> 4-Hydroxy-3-polyprenylbenzoate + Diphosphate (R05000, EC 2.5.1.39). Catalysed by 4-hydroxybenzoate polyprenyltransferase: ubiA (KS4_24760).
* 4-Hydroxy-3-polyprenylbenzoate <=> 2-Polyprenylphenol. 2-Polyprenylphenol + CO2 <=> 4-Hydroxy-3-polyprenylbenzoate (R04985, EC 4.1.1.98). Catalysed by 4-hydroxy-3-polyprenylbenzoate decarboxylase: ubiD (KS4_16690); flavin prenyltransferase: KS4_24750.
* 2-Methoxy-6-all-trans-polyprenyl-1,4-benzoquinol <=> 5-Methoxy-2-methyl-3-(all-trans-polyprenyl)benzene-1,4-diol. S-Adenosyl-L-methionine + 2-Methoxy-6-all-trans-polyprenyl-1,4-benzoquinol <=> S-Adenosyl-L-homocysteine + 5-Methoxy-2-methyl-3-(all-trans-polyprenyl)benzene-1,4-diol (R09737, EC 2.1.1.201). Catalysed by demethylmenaquinone methyltransferase / 2-methoxy-6-polyprenyl-1,4-benzoquinol methylase: ubiE_1.
* Xylitol <=> D-Xylulose. Xylitol + NAD+ <=> D-Xylulose + NADH + H+ (R01896, EC 1.1.1.14). Catalysed by L-iditol 2-dehydrogenase: gutB (KS4_12900).
* D-Xylulose <=> D-Xylulose 5-phosphate. ATP + D-Xylulose <=> ADP + D-Xylulose 5-phosphate (R01639, EC 2.7.1.17). Catalysed by xylulokinase: xylB_1 (KS4_13080), xylB_2 (KS4_32660).
* Cob(II)yrinate a,c diamide <=> Adenosyl cobyrinate a,c diamide. 2 ATP + 2 Cob(II)yrinate a,c diamide + [Reduced NADPH---hemoprotein reductase] <=> 2 Triphosphate + 2 Adenosyl cobyrinate a,c diamide + [Oxidized NADPH---hemoprotein reductase] (R12184, EC 2.5.1.17). Catalysed by cob(I)alamin adenosyltransferase: yvqK (KS4_15870).
* Phenylacetic acid <=> Phenylacetyl-CoA. ATP + Phenylacetic acid + CoA <=> AMP + Diphosphate + Phenylacetyl-CoA (R02539, EC 6.2.1.30). Catalysed by phenylacetate-CoA ligase: paaK (KS4_01100), KS4_01120.
* (Z)-But-2-ene-1,2,3-tricarboxylate <=> (2S,3R)-3-Hydroxybutane-1,2,3-tricarboxylate. (2S,3R)-3-Hydroxybutane-1,2,3-tricarboxylate <=> (Z)-But-2-ene-1,2,3-tricarboxylate + H2O (R04425, EC 4.2.1.99). Catalysed by aconitate hydratase A / 2-methylisocitrate dehydratase: acn.
* L-Leucine <=> 4-Methyl-2-oxopentanoate. L-Leucine + 2-Oxoglutarate <=> 4-Methyl-2-oxopentanoate + L-Glutamate (R01090, EC 2.6.1.42). Catalysed by branched-chain amino acid aminotransferase: ilvE_1, ilvE_2.
* Oxaloacetate <=> L-Aspartate. L-Aspartate + 2-Oxoglutarate <=> Oxaloacetate + L-Glutamate (R00355, EC 2.6.1.1). Catalysed by aspartate aminotransferase: aspC.
* Anthraniloyl-CoA <=> 2-Methylquinolin-4-ol. Anthraniloyl-CoA + 2 Malonyl-CoA <=> 2-Methylquinolin-4-ol + 3 CO2 + 3 CoA (R12049, EC 2.3.1.-). Catalysed by acyl carrier protein: acpP_1 (KS4_05380), acpP_2 (KS4_09090).
* Indoleglycerol phosphate <=> Indole. Indoleglycerol phosphate <=> Indole + D-Glyceraldehyde 3-phosphate (R02340, EC 4.2.1.20). Catalysed by tryptophan synthase alpha chain: trpA; tryptophan synthase beta chain: trpB_2; tryptophan synthase beta chain: trpB_1.
* Hydroxylamine <=> Nitrite. Hydroxylamine + H2O + 4 Ferricytochrome c <=> Nitrite + 4 Ferrocytochrome c + 5 H+ (R10164, EC 1.7.2.6). Catalysed by hydroxylamine dehydrogenase: hao1 (KS4_29250).
* Nitric oxide <=> Nitrous oxide. 2 Nitric oxide + 2 Ferrocytochrome c + 2 H+ <=> Nitrous oxide + 2 Ferricytochrome c + H2O (R00294, EC 1.7.2.5). Catalysed by nitric oxide reductase subunit B: norB (KS4_14600).
* Acetate <=> Acetyl-CoA. ATP + Acetate + CoA <=> AMP + Diphosphate + Acetyl-CoA (R00235, EC 6.2.1.1). Catalysed by acetyl-CoA synthetase: acsA (KS4_08490).
* 5,10-Methylenetetrahydrofolate <=> 5-Methyltetrahydrofolate. 5-Methyltetrahydrofolate + NAD+ <=> 5,10-Methylenetetrahydrofolate + NADH + H+ (R07168, EC 1.5.1.54). Catalysed by methylenetetrahydrofolate reductase (NADH): metF (KS4_10410).
* Thiamin monophosphate <=> Thiamine. Thiamin monophosphate + H2O <=> Thiamine + Orthophosphate (R02135, EC 3.1.3.1, 3.1.3.100). Catalysed by alkaline phosphatase: phoA; ribosome biogenesis GTPase / thiamine phosphate phosphatase: rsgA (KS4_10450).
* 2-trans,6-trans-Farnesal <=> Farnesoic acid. 2-trans,6-trans-Farnesal + NAD+ + H2O <=> Farnesoic acid + NADH + H+ (R08146, EC 1.2.1.3). Catalysed by aldehyde dehydrogenase (NAD+): aldA (KS4_17510).
* Amylose <=> Starch (R02110, EC 2.4.1.18). Catalysed by 1,4-alpha-glucan branching enzyme: KS4_34020.
* L-Threonine <=> 2-Oxobutanoate. L-Threonine <=> 2-Oxobutanoate + Ammonia (R00996, EC 4.3.1.19). Catalysed by threonine dehydratase: tdcB_1 (KS4_02310), tdcB_2 (KS4_25150).
* (Gal)1 (GlcNAc)2 (S)1 <=> (Gal)1 (GlcNAc)1 (S)1. G13074 + H2O <=> G01391 + N-Acetyl-D-glucosamine (R07809, EC 3.2.1.52). Catalysed by hexosaminidase: exo_I_2 (KS4_21630), KS4_26540.
* (Gal)1 (GlcNAc)2 (S)2 <=> (Gal)1 (GlcNAc)1 (S)1. G13073 + H2O <=> G01391 + N-Acetyl-D-glucosamine 6-sulfate (R07810, EC 3.2.1.52). Catalysed by hexosaminidase: exo_I_2, KS4_26540.
* S-Adenosyl-L-homocysteine <=> S-Ribosyl-L-homocysteine. S-Adenosyl-L-homocysteine + H2O <=> S-Ribosyl-L-homocysteine + Adenine (R00194, EC 3.2.2.9). Catalysed by adenosylhomocysteine nucleosidase: mtnN.
* 7,8-Dihydroneopterin 3'-triphosphate <=> 6-Pyruvoyltetrahydropterin. 7,8-Dihydroneopterin 3'-triphosphate <=> 6-Pyruvoyltetrahydropterin + Triphosphate (R04286, EC 4.2.3.12). Catalysed by 6-pyruvoyltetrahydropterin/6-carboxytetrahydropterin synthase: KS4_35180.
* [5-(Aminomethyl)furan-3-yl]methyl phosphate <=> [5-(Aminomethyl)furan-3-yl]methyl diphosphate. [5-(Aminomethyl)furan-3-yl]methyl phosphate + ATP <=> [5-(Aminomethyl)furan-3-yl]methyl diphosphate + ADP (R11039, EC 2.7.4.31). Catalysed by 5-(aminomethyl)-3-furanmethanol phosphate kinase: pyrH_2 (KS4_30460).
* Ammonia <=> L-Glutamine. ATP + L-Glutamate + Ammonia <=> ADP + Orthophosphate + L-Glutamine (R00253, EC 6.3.1.2). Catalysed by glutamine synthetase: glnA_1 (KS4_27120), glnA_2 (KS4_28260).
* (2R)-3-Sulfolactate <=> 3-Sulfopyruvate. (2R)-3-Sulfolactate + NAD+ <=> 3-Sulfopyruvate + NADH + H+ (R07136, EC 1.1.1.37). Catalysed by malate dehydrogenase: mdh.
* D-Glucuronate <=> D-Fructuronate (R01482, EC 5.3.1.12). Catalysed by glucuronate isomerase: uxaC (KS4_02300).
* O-Phospho-L-homoserine <=> L-Threonine. O-Phospho-L-homoserine + H2O <=> L-Threonine + Orthophosphate (R01466, EC 4.2.3.1). Catalysed by threonine synthase: thrC (KS4_09630).
* L-Ribulose 5-phosphate <=> D-Xylulose 5-phosphate (R05850, EC 5.1.3.4). Catalysed by L-ribulose-5-phosphate 4-epimerase: ulaF (KS4_12830).
* D-Galacturonate <=> D-Tagaturonate (R01983, EC 5.3.1.12). Catalysed by glucuronate isomerase: uxaC.
* UDP-glucose <=> Amylose. UDP-glucose + Amylose <=> UDP + Amylose (R00292, EC 2.4.1.11). Catalysed by glycogen synthase: KS4_37080.
* L-Serine <=> Pyruvate. L-Serine <=> Pyruvate + Ammonia (R00220, EC 4.3.1.19). Catalysed by threonine dehydratase: tdcB_1, tdcB_2.
* 3-Aminopropanal <=> beta-Alanine. 3-Aminopropanal + NAD+ + H2O <=> beta-Alanine + NADH + H+ (R00904, EC 1.2.1.3). Catalysed by aldehyde dehydrogenase (NAD+): aldA.
* 8-Amino-7-(carboxyamino)nonanoate <=> Dethiobiotin. 8-Amino-7-(carboxyamino)nonanoate + ATP <=> Dethiobiotin + ADP + Orthophosphate (R12934, EC 6.3.3.3). Catalysed by dethiobiotin synthetase: bioD1.
* D-Glucose 1-phosphate <=> CDP-glucose. CTP + D-Glucose 1-phosphate <=> Diphosphate + CDP-glucose (R00956, EC 2.7.7.33). Catalysed by glucose-1-phosphate cytidylyltransferase: rfbF (KS4_26140).
* L-Histidine <=> Hercynine. L-Histidine + 3 S-Adenosyl-L-methionine + H+ <=> Hercynine + 3 S-Adenosyl-L-homocysteine (R01169, EC 2.1.1.44). Catalysed by L-histidine Nalpha-methyltransferase: egtD (KS4_35450).
* Decaprenol phosphate + UDP-N-acetyl-D-glucosamine <=> GlcNAc-pyrophosphoryldecaprenol. UDP-N-acetyl-D-glucosamine + Decaprenol phosphate <=> UMP + GlcNAc-pyrophosphoryldecaprenol (R12075, EC 2.7.8.35). Catalysed by UDP-GlcNAc:undecaprenyl-phosphate/decaprenyl-phosphate GlcNAc-1-phosphate transferase: KS4_04400, KS4_30330.
* N-Acetyl-alpha-D-galactosamine 1-phosphate <=> UDP-N-acetyl-D-galactosamine. UTP + N-Acetyl-alpha-D-galactosamine 1-phosphate <=> Diphosphate + UDP-N-acetyl-D-galactosamine (R10183, EC 2.7.7.83). Catalysed by UDP-N-acetylglucosamine/UDP-N-acetylgalactosamine diphosphorylase: KS4_02940.
* L-Arginine <=> Agmatine. L-Arginine <=> Agmatine + CO2 (R00566, EC 4.1.1.19). Catalysed by arginine decarboxylase: speA (KS4_21310).
* N4-Acetylaminobutanal <=> 4-Acetamidobutanoate. N4-Acetylaminobutanal + NAD+ + H2O <=> 4-Acetamidobutanoate + NADH + H+ (R05050, EC 1.2.1.3). Catalysed by aldehyde dehydrogenase (NAD+): aldA.
* 1-Acyl-sn-glycerol 3-phosphate <=> Phosphatidate. Phosphatidate + CoA <=> 1-Acyl-sn-glycerol 3-phosphate + Acyl-CoA (R02241, EC 2.3.1.51). Catalysed by 1-acyl-sn-glycerol-3-phosphate acyltransferase: plsC (KS4_16380).
* 2,5-Dioxopentanoate <=> 2-Oxoglutarate. 2,5-Dioxopentanoate + NADP+ + H2O <=> 2-Oxoglutarate + NADPH + H+ (R00264, EC 1.2.1.3). Catalysed by aldehyde dehydrogenase (NAD+): aldA.
* 4-Amino-5-hydroxymethyl-2-methylpyrimidine diphosphate + 4-Methyl-5-(2-phosphooxyethyl)thiazole <=> Thiamin monophosphate. 4-Amino-5-hydroxymethyl-2-methylpyrimidine diphosphate + 4-Methyl-5-(2-phosphooxyethyl)thiazole <=> Diphosphate + Thiamin monophosphate (R03223, EC 2.5.1.3). Catalysed by thiamine-phosphate pyrophosphorylase: thiE.
* Sedoheptulose 7-phosphate <=> D-glycero-alpha-D-manno-Heptose 7-phosphate (R09769, EC 5.3.1.28). Catalysed by D-sedoheptulose 7-phosphate isomerase: gmhA.
* 1,6-Anhydro-N-acetyl-beta-muramate <=> N-Acetylmuramic acid 6-phosphate. ATP + 1,6-Anhydro-N-acetyl-beta-muramate + H2O <=> ADP + N-Acetylmuramic acid 6-phosphate (R12755, EC 2.7.1.170). Catalysed by anhydro-N-acetylmuramic acid kinase: anmK (KS4_35560).
* 3-Phospho-D-glycerate <=> 3-Phosphonooxypyruvate. 3-Phospho-D-glycerate + NAD+ <=> 3-Phosphonooxypyruvate + NADH + H+ (R01513, EC 1.1.1.95). Catalysed by D-3-phosphoglycerate dehydrogenase / 2-oxoglutarate reductase: serA_1 (KS4_05620), slcC (KS4_06470), serA_2 (KS4_32370).
* Prephenate <=> Phenylpyruvate. Prephenate <=> Phenylpyruvate + H2O + CO2 (R01373, EC 4.2.1.51). Catalysed by chorismate mutase / prephenate dehydratase: pheA.
* Phenylpyruvate <=> L-Phenylalanine. L-Phenylalanine + 2-Oxoglutarate <=> Phenylpyruvate + L-Glutamate (R00694, EC 2.6.1.1, 2.6.1.9). Catalysed by aspartate aminotransferase: aspC; histidinol-phosphate aminotransferase: hisC.
* L-Glutamate <=> 4-Aminobutanoate. L-Glutamate <=> 4-Aminobutanoate + CO2 (R00261, EC 4.1.1.15). Catalysed by glutamate decarboxylase: gadB.
* L-Arogenate <=> L-Phenylalanine. L-Arogenate <=> L-Phenylalanine + H2O + CO2 (R00691, EC 4.2.1.51). Catalysed by chorismate mutase / prephenate dehydratase: pheA.
* L-Glutamate 5-semialdehyde <=> L-Glutamate. L-Glutamate 5-semialdehyde + NADP+ + H2O <=> L-Glutamate + NADPH + H+ (R13148, EC 1.2.1.88). Catalysed by RHH-type transcriptional regulator, proline utilization regulon repressor / proline dehydrogenase / delta 1-pyrroline-5-carboxylate dehydrogenase: rocA.
* UDP-glucuronate <=> UDP-D-xylose. UDP-glucuronate <=> UDP-D-xylose + CO2 (R01384, EC 4.1.1.35). Catalysed by UDP-glucuronate decarboxylase: KS4_31670.
* N-Acylsphingosine <=> Glucosylceramide. UDP-glucose + N-Acylsphingosine <=> UDP + Glucosylceramide (R01497, EC 2.4.1.80). Catalysed by ceramide glucosyltransferase: KS4_34420.
* Nitrite <=> Ammonia. Ammonia + 2 H2O + 6 Oxidized ferredoxin <=> Nitrite + 6 Reduced ferredoxin + 6 H+ (R00790, EC 1.7.7.1). Catalysed by ferredoxin-nitrite reductase: sir (KS4_12750).
* Starch <=> D-Glucose 1-phosphate. Starch + Orthophosphate <=> Amylose + D-Glucose 1-phosphate (R02111, EC 2.4.1.1). Catalysed by glycogen phosphorylase: malP (KS4_18750), glgP (KS4_20540); 4-alpha-glucanotransferase: malQ (KS4_20550); pullulanase: pulA (KS4_12730).
* Hexadecanoic acid <=> Palmitoyl-CoA. ATP + Hexadecanoic acid + CoA <=> AMP + Palmitoyl-CoA + Diphosphate (R01280, EC 6.2.1.3). Catalysed by long-chain-fatty-acid---CoA ligase: lcfB (KS4_34090).
* Ubiquinone + NADH + H+ => Ubiquinol + NAD+. Ubiquinone + NADH + H+ + 4 H+ <=> Ubiquinol + NAD+ + 4 H+ (R11945, EC 7.1.1.2). Catalysed by NADH-quinone oxidoreductase subunit A: ndhC (KS4_08270); NADH-quinone oxidoreductase subunit B: nqo6 (KS4_24600); NADH-quinone oxidoreductase subunit C: nuoC1 (KS4_18620); NADH-quinone oxidoreductase subunit D: nuoD (KS4_24260); NADH-quinone oxidoreductase subunit E: nqo2 (KS4_24250); NADH-quinone oxidoreductase subunit F: nqo1 (KS4_24230); NADH-quinone oxidoreductase subunit G: nqo3 (KS4_21830); NADH-quinone oxidoreductase subunit H: nuoH (KS4_24480); NADH-quinone oxidoreductase subunit I: nuoI (KS4_24940); NADH-quinone oxidoreductase subunit J: nuoJ (KS4_21860); NADH-quinone oxidoreductase subunit K: nuoK (KS4_21870); NADH-quinone oxidoreductase subunit L: nuoL (KS4_21880); NADH-quinone oxidoreductase subunit M: nuoM (KS4_21890); NADH-quinone oxidoreductase subunit N: nuoN (KS4_21900).
* D-Ribose 5-phosphate <=> 5-Phospho-alpha-D-ribose 1-diphosphate. ATP + D-Ribose 5-phosphate <=> AMP + 5-Phospho-alpha-D-ribose 1-diphosphate (R01049, EC 2.7.6.1). Catalysed by ribose-phosphate pyrophosphokinase: prs (KS4_16860).
* 2-Oxoadipate <=> Glutaryl-CoA. 2-Oxoadipate + CoA + NAD+ <=> Glutaryl-CoA + CO2 + NADH + H+ (R01933, EC 1.2.1.-). Catalysed by dihydrolipoyl dehydrogenase: lpd_1, lpd_2; 2-oxoglutarate dehydrogenase E2 component (dihydrolipoamide succinyltransferase): sucB.
* Malonyl-[acyl-carrier protein] + Hexadecanoyl-[acp] <=> 3-Oxostearoyl-[acp]. Hexadecanoyl-[acp] + Malonyl-[acyl-carrier protein] <=> 3-Oxostearoyl-[acp] + Acyl-carrier protein + CO2 (R07762, EC 2.3.1.179). Catalysed by 3-oxoacyl-[acyl-carrier-protein] synthase II: fabF_1, fabF_2, fabF_3, fabF_4.
* 3-Oxostearoyl-[acp] <=> (3R)-3-Hydroxyoctadecanoyl-[acyl-carrier protein]. 3-Oxostearoyl-[acp] + NADPH + H+ <=> (3R)-3-Hydroxyoctadecanoyl-[acyl-carrier protein] + NADP+ (R07763, EC 1.1.1.100). Catalysed by 3-oxoacyl-[acyl-carrier protein] reductase: fabG.
* (3R)-3-Hydroxyoctadecanoyl-[acyl-carrier protein] <=> (2E)-Octadecenoyl-[acp]. (3R)-3-Hydroxyoctadecanoyl-[acyl-carrier protein] <=> (2E)-Octadecenoyl-[acp] + H2O (R07764, EC 2.3.1.-, 4.2.1.-). Catalysed by 3-hydroxyacyl-[acyl-carrier-protein] dehydratase: fabZ_1, fabZ_2, fabZ_3.
* (2E)-Octadecenoyl-[acp] <=> Octadecanoyl-[acyl-carrier protein]. (2E)-Octadecenoyl-[acp] + NADH + H+ <=> Octadecanoyl-[acyl-carrier protein] + NAD+ (R07765, EC 1.3.1.9). Catalysed by enoyl-[acyl-carrier protein] reductase I: fabI.
* CoA <=> Acyl-carrier protein. CoA + Apo-[acyl-carrier protein] <=> Adenosine 3',5'-bisphosphate + Acyl-carrier protein (R01625, EC 2.7.8.7). Catalysed by holo-[acyl-carrier protein] synthase: acpS (KS4_21400).
* Acetyl-CoA <=> Malonyl-CoA. Malonyl-CoA + Pyruvate <=> Acetyl-CoA + Oxaloacetate (R00353, EC 2.1.3.1). Catalysed by methylmalonyl-CoA carboxyltransferase 12S subunit: KS4_34690.
